Pathway: Chlorocyclohexane and chlorobenzene degradation - Pseudomonas sp. HLS-6
KEGG pathway pshl00361
Organism: Pseudomonas sp. HLS-6
Derived from the reference map by orthology, which does not show that the pathway is active here.
Only part of this genome's gene assignments is listed here.
Class: Metabolism > Xenobiotics biodegradation and metabolism

Reactions
4-Chlorocatechol => 3-Chloro-cis,cis-muconate. 4-Chlorocatechol + Oxygen <=> 3-Chloro-cis,cis-muconate (R04258, EC 1.13.11.1). Catalysed by catechol 1,2-dioxygenase: catA (CS390_24440).
Tetrachlorocatechol => Tetrachloro-cis,cis-muconate. Tetrachlorocatechol + Oxygen <=> Tetrachloro-cis,cis-muconate (R09134, EC 1.13.11.1). Catalysed by catechol 1,2-dioxygenase: catA.
